1622.0 (lanl/friendlyNets): ubiquinol-8 biosynthesis (eukaryotic)
Organism: Ligilactobacillus murinus
3 reactions.
The model file names no subsystems; reactions are grouped by the subsystem or pathway that their identifiers have in BiGG, VMH, KEGG or MetaCyc, so a group may be only a fragment of its pathway.

- NADPH + O2 + H+ + 3-Octaprenyl-4-hydroxybenzoate -> 3,4-dihydroxy-5-all-trans-octaprenylbenzoate + H2O + NADP in the cytosol. RXN-9277 (EC 1.14.13.-), no gene assigned.
- S-Adenosyl-L-methionine + 3,4-dihydroxy-5-all-trans-octaprenylbenzoate -> S-Adenosyl-homocysteine + H+ + 3-(3,7,11,15,19,23-octamethyltetracosa-2,6,10,14,18,22-hexaenyl) -4-hydroxy-5-methoxy-benzoic acid in the cytosol. 3-octaprenyl-4,5-dihydroxybenzoate methyltransferase (EC 2.1.1.114), no gene assigned.
- 3-(3,7,11,15,19,23-octamethyltetracosa-2,6,10,14,18,22-hexaenyl) -4-hydroxy-5-methoxy-benzoic acid + H+ -> CO2 + 2-Octaprenyl-6-methoxyphenol in the cytosol. RXN-9283 (EC 4.1.1.-), no gene assigned.